# Biosynthesis of nucleotide sugars - Rhodococcus ruber
KEGG pathway rrz01250
Organism: Rhodococcus ruber (Prokaryotes > Bacteria > Actinomycetota > Rhodococcus)
Projected from a reference pathway through KEGG orthologs, so not all of it need apply to this organism.
Class: Pathway map

UDP-MurNAc biosynthesis, Fru-6P => UDP-MurNAc (module M00995, complete in this genome):
(1) D-Fructose 6-phosphate => D-Glucosamine 6-phosphate. L-Glutamine + D-Fructose 6-phosphate <=> L-Glutamate + D-Glucosamine 6-phosphate (R00768, EC 2.6.1.16). Catalysed by glutamine---fructose-6-phosphate transaminase (isomerizing): glmS (CS378_07510).
(2) D-Glucosamine 6-phosphate => alpha-D-Glucosamine 1-phosphate. alpha-D-Glucosamine 1-phosphate <=> D-Glucosamine 6-phosphate (R02060, EC 5.4.2.10). Catalysed by phosphoglucosamine mutase: CS378_07530.
(3) alpha-D-Glucosamine 1-phosphate => N-Acetyl-alpha-D-glucosamine 1-phosphate. Acetyl-CoA + alpha-D-Glucosamine 1-phosphate <=> CoA + N-Acetyl-alpha-D-glucosamine 1-phosphate (R05332, EC 2.3.1.157). Catalysed by bifunctional UDP-N-acetylglucosamine pyrophosphorylase / glucosamine-1-phosphate N-acetyltransferase: glmU (CS378_22415).
(4) N-Acetyl-alpha-D-glucosamine 1-phosphate => UDP-N-acetyl-alpha-D-glucosamine. UTP + N-Acetyl-alpha-D-glucosamine 1-phosphate <=> Diphosphate + UDP-N-acetyl-alpha-D-glucosamine (R00416, EC 2.7.7.23). Catalysed by bifunctional UDP-N-acetylglucosamine pyrophosphorylase / glucosamine-1-phosphate N-acetyltransferase: glmU.
(5) UDP-N-acetyl-alpha-D-glucosamine => UDP-N-acetyl-3-(1-carboxyvinyl)-D-glucosamine. Phosphoenolpyruvate + UDP-N-acetyl-alpha-D-glucosamine <=> UDP-N-acetyl-3-(1-carboxyvinyl)-D-glucosamine + Orthophosphate (R00660, EC 2.5.1.7). Catalysed by UDP-N-acetylglucosamine 1-carboxyvinyltransferase: murA (CS378_25215).
(6) UDP-N-acetyl-3-(1-carboxyvinyl)-D-glucosamine => UDP-N-acetylmuramate. UDP-N-acetylmuramate + NAD+ <=> UDP-N-acetyl-3-(1-carboxyvinyl)-D-glucosamine + NADH + H+ (R03191, EC 1.3.1.98). Catalysed by UDP-N-acetylmuramate dehydrogenase: CS378_08960. Alternatively: UDP-N-acetylmuramate + NADP+ <=> UDP-N-acetyl-3-(1-carboxyvinyl)-D-glucosamine + NADPH + H+ (R03192, EC 1.3.1.98). Catalysed by UDP-N-acetylmuramate dehydrogenase: CS378_08960.

UDP-Glc biosynthesis, Glc => UDP-Glc (module M00549, complete in this genome):
(1) alpha-D-Glucose => alpha-D-Glucose 6-phosphate. ATP + alpha-D-Glucose <=> ADP + alpha-D-Glucose 6-phosphate (R01786, EC 2.7.1.2). Catalysed by glucokinase: CS378_05125, CS378_12335, CS378_14990. Alternatively: Polyphosphate + alpha-D-Glucose <=> Polyphosphate + alpha-D-Glucose 6-phosphate (R02189, EC 2.7.1.63). Catalysed by polyphosphate glucokinase: CS378_01970.
(2) alpha-D-Glucose 6-phosphate => D-Glucose 1-phosphate. D-Glucose 1-phosphate <=> alpha-D-Glucose 6-phosphate (R00959, EC 5.4.2.2). Catalysed by phosphoglucomutase: CS378_06335.
(3) D-Glucose 1-phosphate => UDP-glucose. UTP + D-Glucose 1-phosphate <=> Diphosphate + UDP-glucose (R00289, EC 2.7.7.9). Catalysed by UTP--glucose-1-phosphate uridylyltransferase: CS378_10370, CS378_22105.

dTDP-L-Rha biosynthesis, Glc-1P => dTDP-L-Rha (module M00793, complete in this genome):
(1) D-Glucose 1-phosphate => dTDP-glucose. dTTP + D-Glucose 1-phosphate <=> Diphosphate + dTDP-glucose (R02328, EC 2.7.7.24). Catalysed by glucose-1-phosphate thymidylyltransferase: rfbA (CS378_17780).
(2) dTDP-glucose => dTDP-4-oxo-6-deoxy-D-glucose. dTDP-glucose <=> dTDP-4-oxo-6-deoxy-D-glucose + H2O (R06513, EC 4.2.1.46). Catalysed by dTDP-glucose 4,6-dehydratase: rfbB (CS378_17785).
(3) dTDP-4-oxo-6-deoxy-D-glucose <=> dTDP-4-dehydro-beta-L-rhamnose (R06514, EC 5.1.3.13). Catalysed by dTDP-4-dehydrorhamnose 3,5-epimerase: rfbC (CS378_17775), rfbC (CS378_22525).
(4) dTDP-4-dehydro-beta-L-rhamnose => dTDP-L-rhamnose. dTDP-L-rhamnose + NADP+ <=> dTDP-4-dehydro-beta-L-rhamnose + NADPH + H+ (R02777, EC 1.1.1.133). Catalysed by dTDP-4-dehydrorhamnose reductase: rfbD (CS378_06815).

GDP-Man biosynthesis, Fru-6P => GDP-Man (module M01000, complete in this genome):
(1) D-Fructose 6-phosphate <=> D-Mannose 6-phosphate. D-Mannose 6-phosphate <=> D-Fructose 6-phosphate (R00772, EC 5.3.1.8). Catalysed by mannose-6-phosphate isomerase: manA (CS378_06755), manA (CS378_10380).
(2) D-Mannose 6-phosphate <=> D-Mannose 1-phosphate (R01818, EC 5.4.2.8). Catalysed by phosphomannomutase: CS378_06765, CS378_07095.
(3) D-Mannose 1-phosphate => GDP-mannose. GTP + D-Mannose 1-phosphate <=> Diphosphate + GDP-mannose (R00885, EC 2.7.7.13). Catalysed by mannose-1-phosphate guanylyltransferase: CS378_06805, CS378_10385.

UDP-Gal biosynthesis, Gal => UDP-Gal (module M00554, complete in this genome):
(1) alpha-D-Galactose => alpha-D-Galactose 1-phosphate. ATP + alpha-D-Galactose <=> ADP + alpha-D-Galactose 1-phosphate (R01092, EC 2.7.1.6). Catalysed by galactokinase: galK (CS378_10040).
(2) alpha-D-Galactose 1-phosphate => UDP-alpha-D-galactose. UDP-glucose + alpha-D-Galactose 1-phosphate <=> D-Glucose 1-phosphate + UDP-alpha-D-galactose (R00955, EC 2.7.7.12). Catalysed by UDPglucose--hexose-1-phosphate uridylyltransferase: galT (CS378_10045).

UDP-Galf biosynthesis, UDP-Glc => UDP-Galf (module M01004, complete in this genome):
(1) UDP-glucose <=> UDP-alpha-D-galactose (R00291, EC 5.1.3.2). Catalysed by UDP-glucose 4-epimerase: galE (CS378_01895), CS378_08780, CS378_14690, CS378_17790.
(2) UDP-alpha-D-galactose <=> UDP-alpha-D-galactofuranose (R00505, EC 5.4.99.9). Catalysed by UDP-galactopyranose mutase: glf (CS378_17645).

Further reactions:
D-Glucose 1-phosphate => CDP-glucose. CTP + D-Glucose 1-phosphate <=> Diphosphate + CDP-glucose (R00956, EC 2.7.7.33). Catalysed by glucose-1-phosphate cytidylyltransferase: CS378_22540.
CDP-4-dehydro-6-deoxy-D-glucose => CDP-4-dehydro-3,6-dideoxy-D-glucose. CDP-4-dehydro-3,6-dideoxy-D-glucose + NAD+ + H2O <=> CDP-4-dehydro-6-deoxy-D-glucose + NADH + H+ (R03391, EC 1.17.1.1). Catalysed by CDP-4-dehydro-6-deoxyglucose reductase, E1: CS378_14570.
CDP-4-dehydro-6-deoxy-D-glucose => CDP-4-dehydro-3,6-dideoxy-D-glucose. CDP-4-dehydro-3,6-dideoxy-D-glucose + NADP+ + H2O <=> CDP-4-dehydro-6-deoxy-D-glucose + NADPH + H+ (R03392, EC 1.17.1.1). Catalysed by CDP-4-dehydro-6-deoxyglucose reductase, E1: CS378_14570.
UDP-glucose => UDP-glucuronate. UDP-glucose + H2O + 2 NAD+ <=> UDP-glucuronate + 2 NADH + 2 H+ (R00286, EC 1.1.1.22). Catalysed by UDPglucose 6-dehydrogenase: CS378_10375.
D-Glucose 1-phosphate => ADP-glucose. ATP + D-Glucose 1-phosphate <=> Diphosphate + ADP-glucose (R00948, EC 2.7.7.27). Catalysed by glucose-1-phosphate adenylyltransferase: glgC (CS378_23460).
alpha-D-Glucose 6-phosphate <=> D-Fructose 6-phosphate (R13199, EC 5.3.1.9). Catalysed by glucose-6-phosphate isomerase: CS378_21875.
UDP-L-arabinose <=> UDP-L-arabinofuranose (R09009, EC 5.4.99.9). Catalysed by UDP-galactopyranose mutase: glf.
D-Fructose => D-Fructose 6-phosphate. ATP + D-Fructose <=> ADP + D-Fructose 6-phosphate (R00760, EC 2.7.1.4). Catalysed by fructokinase: CS378_23090.

Modules complete in this genome:
UDP-Glc biosynthesis, Glc => UDP-Glc (M00549)
UDP-Gal biosynthesis, Gal => UDP-Gal (M00554)
dTDP-L-Rha biosynthesis, Glc-1P => dTDP-L-Rha (M00793)
UDP-GlcNAc biosynthesis, prokaryotes, Fru-6P => UDP-GlcNAc (M00909)
UDP-MurNAc biosynthesis, Fru-6P => UDP-MurNAc (M00995)
UDP-Galf biosynthesis, UDP-Glc => UDP-Galf (M01004)
GDP-Man biosynthesis, Fru-6P => GDP-Man (M01000)
